# Acarbose and validamycin biosynthesis - Mycolicibacterium gilvum Spyr1
KEGG pathway msp00525
Organism: Mycolicibacterium gilvum Spyr1 (Prokaryotes > Bacteria > Actinomycetota > Mycolicibacterium)
Genes are placed on KEGG's reference pathway by orthology. The organism may not use every step.
Class: Metabolism > Biosynthesis of other secondary metabolites

[Reactions]
D-Glucose 1-phosphate => dTDP-glucose. dTTP + D-Glucose 1-phosphate <=> Diphosphate + dTDP-glucose (R02328, EC 2.7.7.24). Catalysed by glucose-1-phosphate thymidylyltransferase: Mspyr1_26230, Mspyr1_04900, Mspyr1_40900.
dTDP-glucose => dTDP-4-oxo-6-deoxy-D-glucose. dTDP-glucose <=> dTDP-4-oxo-6-deoxy-D-glucose + H2O (R06513, EC 4.2.1.46). Catalysed by dTDP-glucose 4,6-dehydratase: Mspyr1_26240, Mspyr1_44250, Mspyr1_40910.
